One subsystem of The Consensus Genome-Scale Metabolic Model of Yeast (uditakankananonononono/weird-11-ai-evolved-biofactories), a genome-scale metabolic model of Saccharomyces cerevisiae S288C: 40 reactions and 40 genes.

1. arginyl-tRNA synthetase, EC 6.1.1.19
   ATP + L-arginine + tRNA(Arg) => AMP + Arg-tRNA(Arg) + diphosphate  (mitochondrion)
   Genes: MSR1

2. Asparaginyl-tRNA synthetase, EC 6.1.1.22
   ATP + L-asparagine + tRNA(Asn) => AMP + Asn-tRNA(Asn) + diphosphate  (cytoplasm)
   Genes: DED81
   Evidence: PMID 9605503

3. asparaginyl-tRNA synthetase, miotchondrial, EC 6.1.1.22
   ATP + L-asparagine + tRNA(Asn) => AMP + Asn-tRNA(Asn) + diphosphate  (mitochondrion)
   Genes: SLM5
   Evidence: PMID 9605503

4. Aspartyl-tRNA synthetase, EC 6.1.1.12
   ATP + L-aspartate + tRNA(Asp) => AMP + Asp-tRNA(Asp) + diphosphate  (cytoplasm)
   Genes: DPS1
   Evidence: PMID 3902099

5. Aspartyl-tRNA synthetase, EC 6.1.1.12
   ATP + L-aspartate + tRNA(Asp) => AMP + Asp-tRNA(Asp) + diphosphate  (mitochondrion)
   Genes: MSD1
   Evidence: PMID 2668951

6. cysteinyl-tRNA synthetase, EC 6.1.1.16
   ATP + L-cysteine + tRNA(Cys) => AMP + Cys-tRNA(Cys) + diphosphate  (cytoplasm)
   Genes: CRS1
   Evidence: PMID 9523015

7. glutaminyl-tRNA synthetase, EC 6.1.1.18
   ATP + L-glutamine + tRNA(Gln) => AMP + diphosphate + Gln-tRNA(Gln)  (cytoplasm)
   Genes: GLN4
   Evidence: PMID 2991203

8. glutamyl-tRNA synthetase, EC 6.1.1.17
   ATP + L-glutamate + tRNA(Glu) => AMP + diphosphate + Glu-tRNA(Glu)  (cytoplasm)
   Genes: GUS1

9. histidyl-tRNA synthetase, EC 6.1.1.21
   ATP + L-histidine + tRNA(His) => AMP + diphosphate + His-tRNA(His)  (cytoplasm)
   Genes: HTS1
   Evidence: PMID 1459448

10. histidyl-tRNA synthetase, EC 6.1.1.21
   ATP + L-histidine + tRNA(His) => AMP + diphosphate + His-tRNA(His)  (mitochondrion)
   Genes: HTS1
   Evidence: PMID 1459448

11. isoleucyl-tRNA synthetase, EC 6.1.1.5
   ATP + L-isoleucine + tRNA(Ile) => AMP + diphosphate + Ile-tRNA(Ile)  (cytoplasm)
   Genes: ILS1
   Evidence: PMID 7619074

12. isoleucyl-tRNA synthetase, EC 6.1.1.5
   ATP + L-isoleucine + tRNA(Ile) => AMP + diphosphate + Ile-tRNA(Ile)  (mitochondrion)
   Genes: ISM1
   Evidence: PMID 7607232

13. leucyl-tRNA synthetase, EC 6.1.1.4
   ATP + L-leucine + tRNA(Leu) => AMP + diphosphate + Leu-tRNA(Leu)  (cytoplasm)
   Genes: CDC60
   Evidence: PMID 9742237

14. leucyl-tRNA synthetase, EC 6.1.1.4
   ATP + L-leucine + tRNA(Leu) => AMP + diphosphate + Leu-tRNA(Leu)  (mitochondrion)
   Genes: NAM2
   Evidence: PMID 1990003

15. lysyl-tRNA synthetase, EC 6.1.1.6
   ATP + L-lysine + tRNA(Lys) => AMP + diphosphate + Lys-tRNA(Lys)  (cytoplasm)
   Genes: KRS1
   Evidence: PMID 2903861

16. lysyl-tRNA synthetase, EC 6.1.1.6
   ATP + L-lysine + tRNA(Lys) => AMP + diphosphate + Lys-tRNA(Lys)  (mitochondrion)
   Genes: MSK1
   Evidence: PMID 2016746

17. methionyl-tRNA synthetase, EC 6.1.1.10
   ATP + L-methionine + tRNA(Met) => AMP + diphosphate + Met-tRNA(Met)  (cytoplasm)
   Genes: MES1
   Evidence: PMID 6304034

18. methionyl-tRNA synthetase, EC 6.1.1.10
   ATP + L-methionine + tRNA(Met) => AMP + diphosphate + Met-tRNA(Met)  (mitochondrion)
   Genes: MSM1
   Evidence: PMID 2645139

19. methionyl-tRNA formyltransferase, EC 2.1.2.9
   10-formyl-THF + Met-tRNA(Met) => fMet-tRNA(fMet) + H+ + THF  (mitochondrion)
   Genes: FMT1
   Note: alternative MetaNetX ID MNXR124973 (PR #220)

20. phenylalanyl-tRNA synthetase, EC 6.1.1.20
   ATP + L-phenylalanine + tRNA(Phe) => AMP + diphosphate + Phe-tRNA(Phe)  (cytoplasm)
   Genes: FRS2 and FRS1
   Evidence: PMID 3049607

21. phenylalanyl-tRNA synthetase, EC 6.1.1.20
   ATP + L-phenylalanine + tRNA(Phe) => AMP + diphosphate + Phe-tRNA(Phe)  (mitochondrion)
   Genes: MSF1
   Evidence: PMID 3029120

22. prolyl-tRNA synthetase, EC 6.1.1.15
   ATP + L-proline + tRNA(Pro) => AMP + diphosphate + Pro-tRNA(Pro)  (cytoplasm)
   Genes: YHR020W
   Note: model.S(601,719) curated (PR #222)

23. seryl-tRNA synthetase, EC 6.1.1.11
   ATP + L-serine + tRNA(Ser) => AMP + diphosphate + Ser-tRNA(Ser)  (cytoplasm)
   Genes: SES1 or DIA4
   Evidence: PMID 3031581

24. threonyl-tRNA synthetase, EC 6.1.1.3
   ATP + L-threonine + tRNA(Thr) => AMP + diphosphate + Thr-tRNA(Thr)  (cytoplasm)
   Genes: THS1
   Evidence: PMID 2995918

25. threonyl-tRNA synthetase, EC 6.1.1.3
   ATP + L-threonine + tRNA(Thr) => AMP + diphosphate + Thr-tRNA(Thr)  (mitochondrion)
   Genes: MST1
   Evidence: PMID 2999113

26. tryptophanyl-tRNA synthetase, EC 6.1.1.2
   ATP + L-tryptophan + tRNA(Trp) => AMP + diphosphate + Trp-tRNA(Trp)  (cytoplasm)
   Genes: WRS1
   Evidence: PMID 9046085

27. tryptophanyl-tRNA synthetase, EC 6.1.1.2
   ATP + L-tryptophan + tRNA(Trp) => AMP + diphosphate + Trp-tRNA(Trp)  (mitochondrion)
   Genes: MSW1
   Evidence: PMID 2999114

28. tyrosyl-tRNA synthetase, EC 6.1.1.1
   ATP + L-tyrosine + tRNA(Tyr) => AMP + diphosphate + Tyr-tRNA(Tyr)  (mitochondrion)
   Genes: MSY1
   Evidence: PMID 3315228

29. valyl-tRNA synthetase, EC 6.1.1.9
   ATP + L-valine + tRNA(Val) => AMP + diphosphate + Val-tRNA(Val)  (cytoplasm)
   Genes: VAS1
   Evidence: PMID 3294828

30. valyl-tRNA synthetase, EC 6.1.1.9
   ATP + L-valine + tRNA(Val) => AMP + diphosphate + Val-tRNA(Val)  (mitochondrion)
   Genes: VAS1
   Evidence: PMID 3294828

31. Glutamyl-tRNA(Gln) amidotransferase subunit B, mitochondrial (Glu-AdT subunit B) (EC 6.3.5.-) (Cytochrome c oxidase assembly factor PET112)
   ATP + H2O + L-glutamyl-tRNA(Gln) + L-glutamine => ADP + H+ + L-glutamate + phosphate + Gln-tRNA(Gln)  (mitochondrion)
   Genes: PET112
   Note: added after new annotation (PR #142) | model.S(606,3523) curated (PR #222)

32. glutamyl-tRNA synthetase, EC 6.1.1.17
   ATP + L-glutamate + tRNA(Glu) => AMP + diphosphate + Glu-tRNA(Glu)  (mitochondrion)
   Genes: MSE1
   Evidence: PMID 7607232

33. L-proline:tRNA(Pro) ligase (AMP-forming), EC 6.1.1.15
   ATP + L-proline + tRNA(Pro) => AMP + diphosphate + Pro-tRNA(Pro)  (mitochondrion)
   Genes: AIM10
   Note: added after new annotation (PR #142)

34. D-aminoacyl-tRNA deacylase (DTD) (EC 3.1.1.96) (D-tyrosyl-tRNA(Tyr) deacylase) (Gly-tRNA(Ala) deacylase) (EC 3.1.1.-)
   H2O + Glycyl-tRNA(Ala) <=> H+ + L-glycine + tRNA(Ala)  (cytoplasm)
   Genes: DTD1
   Note: added after new annotation (PR #142) | model.S(601,3584) curated (PR #222)

35. glycyl-tRNA synthetase, EC 6.1.1.14
   ATP + L-glycine + tRNA(Gly) => AMP + diphosphate + Gly-tRNA(Gly)  (cytoplasm)
   Genes: GRS1 or GRS2
   Evidence: PMID 10874035

36. alanyl-tRNA synthetase, EC 6.1.1.7
   ATP + L-alanine + tRNA(Ala) => Ala-tRNA(Ala) + AMP + diphosphate  (cytoplasm)
   Genes: ALA1
   Evidence: PMID 7761427

37. D-aminoacyl-tRNA deacylase (DTD) (EC 3.1.1.96) (D-tyrosyl-tRNA(Tyr) deacylase) (Gly-tRNA(Ala) deacylase) (EC 3.1.1.-)
   H2O + D-tyrosyl-tRNA(Tyr) <=> H+ + tRNA(Tyr) + D-tyrosine  (cytoplasm)
   Genes: DTD1
   Note: added after new annotation (PR #142)

38. tyrosyl-tRNA synthetase, EC 6.1.1.1
   ATP + L-tyrosine + tRNA(Tyr) => AMP + diphosphate + Tyr-tRNA(Tyr)  (cytoplasm)
   Genes: TYS1
   Evidence: PMID 8509419

39. arginyl-tRNA synthetase, EC 6.1.1.19
   ATP + L-arginine + tRNA(Arg) => AMP + Arg-tRNA(Arg) + diphosphate  (cytoplasm)
   Genes: YDR341C

40. L-arginyl-tRNA(Arg):protein arginyltransferase, EC 2.3.2.8
   Arg-tRNA(Arg) + generic protein <=> H+ + tRNA(Arg) + L-Arginyl-protein  (cytoplasm)
   Genes: ATE1
   Note: added after new annotation (PR #142)

Subsystem: tRNA metabolism